One subsystem of Path2Models BMID000000142139, a genome-scale metabolic model of Cronobacter sakazakii SP291: 2 reactions and 2 genes.
The model assigns no subsystems; reactions are grouped by the KEGG pathway of their KEGG reaction, so a group may be only a fragment of its pathway. Arrows are two-way because the pipeline did not curate directions.

1. 3-hydroxy-5-methylhex-4-enoyl-CoA:NAD+ oxidoreductase, EC 1.1.1.35
   H(+) + NADH(2-) + 5-methyl-3-oxo-4-hexenoyl-CoA <=> 3-hydroxy-5-methylhex-4-enoyl-CoA + NAD(+)  (intracellular)
   Genes: CSSP291_04480 or CSSP291_17190
   KEGG R08094

2. 3-hydroxy-5-methylhex-4-enoyl-CoA hydro-lyase, EC 4.2.1.-, 4.2.1.17
   H2O + (2E)-5-methylhexa-2,4-dienoyl-CoA <=> 3-hydroxy-5-methylhex-4-enoyl-CoA  (intracellular)
   Genes: CSSP291_04480 or CSSP291_17190
   KEGG R08093

Subsystem: Geraniol degradation